Path2Models BMID000000140407: Arachidonic acid metabolism
Organism: Streptococcus pyogenes serotype M12 (strain MGAS9429)
2 reactions and 1 gene.
The model assigns no subsystems; reactions are grouped by the KEGG pathway of their KEGG reaction, so a group may be only a fragment of its pathway. Arrows are two-way because the pipeline did not curate directions.

reaction | equation | compartment | EC | gene rule | PMID
MNXR17089_i: Glutathione: 15-HPETE oxidoreductase | 15(S)-HPETE(1-) + 2 glutathione <-> glutathione disulfide(2-) + H2O + 15(S)-HETE(1-) | intracellular | 1.11.1.9 | MGAS9429_Spy0493 | -
MNXR60350_i: Glutathione: 5-HPETE oxidoreductase | 2 glutathione + 5(S)-HPTE <-> glutathione disulfide(2-) + H2O + 5-hydroxy-6E,8Z,11Z,14Z-icosatetraenoate | intracellular | 1.11.1.9 | MGAS9429_Spy0493 | -